Pentose phosphate pathway in Staphylococcus aureus PM1
Subsystem of AGORA2 Staphylococcus aureus PM1, a genome-scale metabolic model of Staphylococcus aureus PM1, version 2.01. It holds 20 reactions and 19 genes.

1. Deoxyribokinase, EC 2.7.1.15
   ATP + 2-deoxy-D-ribose => 2-deoxy-D-ribose 5-phosphate(2-) + ADP + H+  (cytosol)
   Genes: SAPM1_RS12050
   Rhea 30874; KEGG R02750; MetaNetX MNXR97781

2. 2-Deoxy-D-ribose-5-phosphate acetaldehyde-lyase, EC 4.1.2.4
   2-deoxy-D-ribose 5-phosphate(2-) <=> Acetaldehyde + Glyceraldehyde 3-phosphate  (cytosol)
   Genes: SAPM1_RS00255 or SAPM1_RS04530
   MetaNetX MNXR50871

3. Transaldolase, EC 2.2.1.2
   Glyceraldehyde 3-phosphate + Sedoheptulose 7-phosphate <=> D-Erythrose 4-phosphate + D-Fructose 6-phosphate  (cytosol)
   Genes: 1147034.3.571_41.peg
   KEGG R01827; MetaNetX MNXR104715

4. Sedoheptulose 1,7-bisphosphate D-glyceraldehyde-3-phosphate-lyase, EC 4.1.2.13
   Sedoheptulose 1,7-bisphosphate <=> Dihydroxyacetone phosphate + D-Erythrose 4-phosphate  (cytosol)
   Genes: SAPM1_RS00315 or SAPM1_RS10500
   MetaNetX MNXR2186

5. Transketolase, EC 2.2.1.1
   D-Erythrose 4-phosphate + D-xylulose 5-phosphate(2-) <=> D-Fructose 6-phosphate + Glyceraldehyde 3-phosphate  (cytosol)
   Genes: 1147034.3.1249_42.peg
   KEGG R01830; MetaNetX MNXR104869

6. Transketolase, EC 2.2.1.1
   alpha-D-Ribose 5-phosphate + D-xylulose 5-phosphate(2-) <=> Glyceraldehyde 3-phosphate + Sedoheptulose 7-phosphate  (cytosol)
   Genes: 1147034.3.1249_42.peg
   MetaNetX MNXR104868

7. ATPSedoheptulose 7-phosphate 1-phosphotransferase, EC 2.7.1.11
   ATP + Sedoheptulose 7-phosphate => ADP + H+ + Sedoheptulose 1,7-bisphosphate  (cytosol)
   Genes: SAPM1_RS02535
   MetaNetX MNXR4174

8. 2-Deoxy-D-Ribose 1-Phosphate 1, 5-Phosphomutase Ec:5.4.2.7
   2-Deoxy-D-ribose 1-phosphate <=> 2-deoxy-D-ribose 5-phosphate(2-)  (cytosol)
   Genes: SAPM1_RS04525
   MetaNetX MNXR4396

9. glucose 6-phosphate dehydrogenase
   D-Glucose 6-phosphate + NADP+ => 6-phospho-D-glucono-1,5-lactone + H+ + NADPH  (cytosol)
   Genes: SAPM1_RS05065

10. 6-Phosphogluconolactonase, EC 3.1.1.31
   6-phospho-D-glucono-1,5-lactone + H2O => 6-Phospho-D-gluconate + H+  (cytosol)
   Genes: 1147034.3.180_32.peg
   Rhea 12559; KEGG R02035; MetaNetX MNXR102539

11. Phosphogluconate Dehydrogenase, EC 1.1.1.351, 1.1.1.44
   6-Phospho-D-gluconate + NADP+ => CO2 + NADPH + D-ribulose 5-phosphate(2-)  (cytosol)
   Genes: 1147034.3.950_18.peg
   Rhea 10119; KEGG R01528; MetaNetX MNXR100389

12. Ribulose 5-Phosphate 3-Epimerase, EC 5.1.3.1
   D-ribulose 5-phosphate(2-) <=> D-xylulose 5-phosphate(2-)  (cytosol)
   Genes: SAPM1_RS07290
   KEGG R01529; MetaNetX MNXR104083

13. Ribose-5-Phosphate Isomerase, EC 5.3.1.6
   alpha-D-Ribose 5-phosphate <=> D-ribulose 5-phosphate(2-)  (cytosol)
   Genes: SAPM1_RS13660
   MetaNetX MNXR104084

14. gluconokinase, EC 2.7.1.12
   ATP + D-gluconate => 6-Phospho-D-gluconate + ADP + H+  (cytosol)
   Genes: SAPM1_RS09925
   Rhea 19436; KEGG R01737; MetaNetX MNXR100390

15. Phosphopentomutase, EC 5.4.2.-, 5.4.2.2, 5.4.2.7
   alpha-D-Ribose 1-phosphate <=> alpha-D-Ribose 5-phosphate  (cytosol)
   Genes: SAPM1_RS04525
   MetaNetX MNXR103115

16. Phosphoribosylpyrophosphate Synthetase, EC 2.7.6.1
   ATP + alpha-D-Ribose 5-phosphate <=> AMP + H+ + 5-Phospho-alpha-D-ribose 1-diphosphate  (cytosol)
   Genes: SAPM1_RS11355
   MetaNetX MNXR103215

17. Ribokinase, EC 2.7.1.15
   ATP + D-ribose => ADP + H+ + alpha-D-Ribose 5-phosphate  (cytosol)
   Genes: SAPM1_RS12050
   MetaNetX MNXR103431

18. D-Ribulokinase, EC 2.7.1.47
   ATP + D-ribulose => ADP + H+ + D-ribulose 5-phosphate(2-)  (cytosol)
   Genes: SAPM1_RS13470

19. L-ribulokinase (L-ribulose), EC 2.7.1.16
   ATP + L-Ribulose => ADP + H+ + L-Ribulose 5-phosphate  (cytosol)
   Genes: SAPM1_RS13470
   MetaNetX MNXR5448

20. Xylitol Dehydrogenase (D-Xyulose-Forming), EC 1.1.1.9
   NAD+ + xylitol <=> H+ + NADH + D-xylulose  (cytosol)
   Genes: SAPM1_RS12130 or SAPM1_RS12110
   MetaNetX MNXR84426

Genes: SAPM1_RS12050, SAPM1_RS00255, SAPM1_RS04530, SAPM1_RS00315, SAPM1_RS10500, SAPM1_RS05065, 1147034.3.950_18.peg, SAPM1_RS09925, SAPM1_RS02535, 1147034.3.180_32.peg, SAPM1_RS04525, SAPM1_RS11355, SAPM1_RS13470, SAPM1_RS07290, SAPM1_RS13660, 1147034.3.571_41.peg, 1147034.3.1249_42.peg, SAPM1_RS12130, SAPM1_RS12110